Reactions with no subsystem in Alteromonas macleodii (part 1 of 2)
Subsystem of MIT1002_2OrMore_SEED_model (C-CoMP-STC/GEM-mit1002), a genome-scale metabolic model of Alteromonas macleodii. It holds 214 reactions and 82 genes.

1. citrate hydroxymutase (rxn00973_c0), EC 4.2.1.3
   Citrate -> Isocitrate  (cytosol_0)
   Genes: MIT1002_00380 or MIT1002_00774 or MIT1002_00768

2. D glucose 6 phosphate aldose ketose isomerase (rxn00558_c0), EC 5.3.1.9
   D-glucose-6-phosphate <-> D-fructose-6-phosphate  (cytosol_0)
   Genes: MIT1002_03081

3. 3-Hydroxy-2-methylpropanoate:NAD+ oxidoreductase (rxn01480_c0), EC 1.1.1.31
   NAD + 3-Hydroxyisobutyrate <-> NADH + H+ + 3-Oxo-2-methylpropanoate  (cytosol_0)
   Genes: MIT1002_03327

4. 2-Methyl-3-oxopropanoate:NAD+ oxidoreductase (CoA-propanoylating) (rxn00671_c0), EC 1.2.1.27
   NAD + CoA + 3-Oxo-2-methylpropanoate <-> NADH + CO2 + Propionyl-CoA  (cytosol_0)
   Genes: MIT1002_03326

5. Dihydrolipoamide:NAD+ oxidoreductase (rxn01241_c0), EC 1.8.1.4
   NAD + Dihydrolipoamide <-> NADH + H+ + Lipoamide  (cytosol_0)
   Genes: MIT1002_03001

6. pyruvate dihydrolipoyllysine residue acetyltransferase lipoyllysine 2 oxidoreductase decarboxylating acceptor acetylating (rxn01242_c0), EC 1.2.4.1
   Pyruvate + H+ + Lipoamide -> CO2 + S-Acetyldihydrolipoamide  (cytosol_0)
   Genes: MIT1002_03003

7. 3 methyl 2 oxobutanoate dihydrolipoyllysine residue 2 methylpropanoyltransferase lipoyllysine 2 oxidoreductase decarboxylating acceptor 2 methylpropanoylating (rxn01244_c0), EC 1.2.4.4
   H+ + 3-Methyl-2-oxobutanoate + Lipoamide -> CO2 + S-(2-Methylpropionyl)-dihydrolipoamide  (cytosol_0)
   Genes: MIT1002_02013

8. S 3 Methyl 2 oxopentanoate dihydrolipoyllysine residue 2 methylpropanoyltransferase lipoyllysine 2 oxidoreductase decarboxylating acceptor 2 methylpropanoylating (rxn06621_c0), EC 1.2.4.4
   H+ + Lipoamide + 3MOP -> CO2 + S-(2-Methylbutanoyl)-dihydrolipoamide-E  (cytosol_0)
   Genes: MIT1002_02013

9. 4 methyl 2 oxopentanoate dihydrolipoyllysine residue 2 methylpropanoyltransferase lipoyllysine 2 oxidoreductase decarboxylating acceptor 2 methylpropanoylating (rxn06031_c0), EC 1.2.4.4
   H+ + 4MOP + Lipoamide -> CO2 + S-(3-Methylbutanoyl)-dihydrolipoamide-E  (cytosol_0)
   Genes: MIT1002_02013

10. protein dithiol NADP plus oxidoreductase (rxn06526_c0), EC 1.8.1.8
   NADP + Protein dithiol <-> NADPH + H+ + Protein disulfide  (cytosol_0)
   Genes: MIT1002_03939

11. acyl-[acyl-carrier-protein]:NAD+ oxidoreductase (rxn05994_c0), EC 1.3.1.9
   NAD + Acyl-[acyl-carrier protein] <-> NADH + H+ + trans-2,3-Dehydroacyl-[acyl-carrier protein]  (cytosol_0)
   Genes: MIT1002_03489

12. Biotin synthase (rxn08180_c0), EC 2.8.1.6
   S-Adenosyl-L-methionine + S + Dethiobiotin -> L-Methionine + H+ + BIOT + 5'-Deoxyadenosine  (cytosol_0)
   Genes: MIT1002_01379

13. L methionine thioredoxin disulfide S oxidoreductase L methionine R S oxide forming (rxn07439_c0), EC 1.8.4.14
   H2O + L-Methionine + trdox <-> trdrd + L-Methionine (R)-S-oxide  (cytosol_0)
   Genes: MIT1002_02022

14. O3 acetyl L serine thiosulfate 2 amino 2 carboxyethyltransferase reducing L cysteine forming (rxn05733_c0), EC 2.5.1.47, 2.5.1.49
   H2S2O3 + O-Acetyl-L-serine + trdrd -> Acetate + H+ + Sulfite + L-Cysteine + trdox  (cytosol_0)
   Genes: MIT1002_01201 or MIT1002_02237

15. Gly-Cys aminopeptidase (rxn12844_c0), EC 3.4.11.2
   H2O + Gly-Cys <-> Glycine + L-Cysteine  (cytosol_0)
   Genes: MIT1002_02028 or MIT1002_02454

16. Gly-Phe aminopeptidase (rxn12846_c0), EC 3.4.11.2
   H2O + Gly-Phe <-> Glycine + L-Phenylalanine  (cytosol_0)
   Genes: MIT1002_02454 or MIT1002_02028

17. Gly-Try aminopeptidase (rxn12847_c0), EC 3.4.11.2
   H2O + Gly-Tyr <-> Glycine + L-Tyrosine  (cytosol_0)
   Genes: MIT1002_02028 or MIT1002_02454

18. Gly-Leu aminopeptidase (rxn12845_c0), EC 3.4.11.2
   H2O + Gly-Leu <-> Glycine + L-Leucine  (cytosol_0)
   Genes: MIT1002_02454 or MIT1002_02028

19. GramNegativeBiomass auto biomass (bio1)
   0.179456 L-Serine + 0.0908319 UTP + 0.0311453 Phosphatidylglycerol dioctadecanoyl + 0.0250106 core oligosaccharide lipid A + 0.00280616 Spermidine + 0.0250106 Peptidoglycan polymer (n subunits) + 0.00280616 Co2+ + 0.00280616 Fe2+ + 0.00280616 Cl- + 0.00280616 5-Methyltetrahydrofolate + 0.00280616 Pyridoxal phosphate + Protein biosynthesis + 0.00280616 FMN + 0.00280616 UDP-N-acetylglucosamine + 40.1102 ATP + 0.00280616 BIOT + 0.00280616 Mg + 0.00280616 Menaquinone 8 + 0.00280616 Tetrahydrofolate + 0.00280616 Putrescine + 0.00280616 GSH + 0.200831 L-Asparagine + 0.0311453 phosphatidylethanolamine dioctadecanoyl + 0.00280616 S-Adenosyl-L-methionine + 0.00280616 10-Formyltetrahydrofolate + 0.0841036 CTP + 0.0311453 Stearoylcardiolipin (B. subtilis) + 0.00280616 ACP + 0.50987 Glycine + 0.0792636 L-Histidine + 0.0250106 Bactoprenyl diphosphate + 0.120677 L-Tyrosine + 0.427934 L-Alanine + 35.5403 H2O + 0.0142912 dCTP + 0.375389 L-Leucine + 0.135407 GTP + 0.00280616 Sulfate + 0.219088 L-Glutamate + 0.154519 L-Phenylalanine + 0.352233 L-Valine + 0.00280616 FAD + 0.00280616 NADP + 0.184355 L-Proline + 0.219088 L-Glutamine + 0.00280616 Zn2+ + 0.00280616 Cu2+ + 0.00280616 Ubiquinone-8 + 0.00280616 NAD + 0.00280616 2-Demethylmenaquinone 8 + 0.285438 L-Lysine + 0.0177519 dATP + 0.00280616 fe3 + 0.211073 L-Threonine + 0.00280616 Siroheme + DNA replication + 0.0761465 L-Cysteine + 0.246697 L-Arginine + 0.127801 L-Methionine + 0.00280616 K+ + 0.00280616 CoA + 0.200831 L-Aspartate + 0.00280616 Riboflavin + 0.00280616 Mn2+ + 0.241799 L-Isoleucine + 0.00280616 TPP + 0.00280616 Heme + 0.0177519 TTP + 0.00280616 Ca2+ + 0.0142912 dGTP + RNA transcription + 0.00280616 Calomide + 0.0472019 L-Tryptophan -> 0.0250106 Peptidoglycan polymer (n-1 subunits) + 40 ADP + 0.00280616 apo-ACP + 0.484604 PPi + 0.00280616 Cobinamide + 39.9972 Phosphate + Biomass + 0.00280616 Dimethylbenzimidazole + 40 H+  (cytosol_0)

20. L phenylalanine tetrahydrobiopterin oxygen oxidoreductase4 hydroxylating (rxn04989_c0), EC 1.14.16.1
   O2 + L-Phenylalanine + Tetrahydrobiopterin -> L-Tyrosine + 4a-Hydroxytetrahydrobiopterin  (cytosol_0)
   Genes: MIT1002_01146

21. 4a-hydroxytetrahydrobiopterin hydro-lyase (rxn03236_c0), EC 4.2.1.96
   4a-Hydroxytetrahydrobiopterin <-> H2O + Dihydrobiopterin  (cytosol_0)
   Genes: MIT1002_01763

22. peptide-methionine:thioredoxin-disulfide S-oxidoreductase (rxn07438_c0), EC 1.8.4.12
   H2O + trdox + Peptide-L-methionine <-> trdrd + Peptide-L-methionine (R)-S-oxide  (cytosol_0)
   Genes: MIT1002_02396

23. FACOAL160(ISO) (rxn05250_c0), EC 6.2.1.3
   ATP + CoA + fa6 -> PPi + AMP + fa6coa  (cytosol_0)
   Genes: MIT1002_02588 or MIT1002_02363 or MIT1002_00765

24. isohexadecanoyl-1-acylglycerol-3-phosphate O-acyltransferase (rxn10219_c0), EC 2.3.1.51
   fa6coa + 1-isohexadecanoyl-sn-glycerol 3-phosphate -> CoA + H+ + 1,2-diisohexadecanoyl-sn-glycerol 3-phosphate  (cytosol_0)
   Genes: MIT1002_03188

25. isohexadecanoyl-phosphatidate cytidylyltransferase (rxn10225_c0), EC 2.7.7.41
   CTP + 1,2-diisohexadecanoyl-sn-glycerol 3-phosphate -> PPi + H+ + CDP-1,2-diisohexadecanoylglycerol  (cytosol_0)
   Genes: MIT1002_01009

26. isohexadecanoyl-CDPdiacylglycerol:sn-glycerol-3-phosphate 3-phosphatidyltransferase (rxn10264_c0), EC 2.7.8.5
   Glycerol-3-phosphate + CDP-1,2-diisohexadecanoylglycerol <-> CMP + Diisohexadecanoylphosphatidylglycerophosphate  (cytosol_0)
   Genes: MIT1002_02152

27. isohexadecanoyl-Phosphatidylglycerophosphate phosphohydrolase (rxn10270_c0), EC 3.1.3.27
   H2O + Diisohexadecanoylphosphatidylglycerophosphate -> Phosphate + H+ + Diisohexadecanoylphosphatidylglycerol  (cytosol_0)
   Genes: MIT1002_02694

28. isohexadecanoyl-glycerol-3-phosphate O-acyltransferase (rxn10210_c0), EC 2.3.1.15
   Glycerol-3-phosphate + fa6coa -> CoA + 1-isohexadecanoyl-sn-glycerol 3-phosphate  (cytosol_0)
   Genes: MIT1002_04039

29. Lysophospholipase L1 (2-acylglycerophosphoethanolamine, n-C16:1) (periplasm) (rxn08807_c0), EC 3.1.1.5
   H2O + 1-Acyl-sn-glycero-3-phosphoethanolamine hexadec-9-enoyl <-> H+ + Glycerophosphoethanolamine + hexadecenoate  (cytosol_0)
   Genes: MIT1002_00479

30. Lysophospholipase L2 (2-acylglycerophosphoethanolamine, n-C12:0) (rxn08838_c0), EC 3.1.1.5
   H2O + 2-Acyl-sn-glycero-3-phosphoethanolamine dodecanoyl <-> H+ + Glycerophosphoethanolamine + ddca  (cytosol_0)
   Genes: MIT1002_00479

31. Lysophospholipase L1 (2-acylglycerophosphoethanolamine, n-C18:1) (periplasm) (rxn08809_c0), EC 3.1.1.5
   H2O + L-2-Lysophosphatidylethanolamine <-> H+ + Glycerophosphoethanolamine + octadecenoate  (cytosol_0)
   Genes: MIT1002_00479

32. Lysophospholipase L2 (2-acylglycerophosphoethanolamine, n-C16:0) (rxn08841_c0), EC 3.1.1.5
   H2O + 2-Acyl-sn-glycero-3-phosphoethanolamine (n-C16:0) <-> H+ + Palmitate + Glycerophosphoethanolamine  (cytosol_0)
   Genes: MIT1002_00479

33. Lysophospholipase L1 (2-acylglycerophosphotidate, n-C16:0) (periplasm) (rxn08799_c0), EC 3.1.1.5
   H2O + 1-hexadecanoyl-sn-glycerol 3-phosphate <-> 2 H+ + Glycerol-3-phosphate + Palmitate  (cytosol_0)
   Genes: MIT1002_00479

34. isopentadecanoyl-CDPdiacylglycerol:sn-glycerol-3-phosphate 3-phosphatidyltransferase (rxn10262_c0), EC 2.7.8.5
   Glycerol-3-phosphate + CDP-1,2-diisopentadecanoylglycerol <-> CMP + Diisopentadecanoylphosphatidylglycerophosphate  (cytosol_0)
   Genes: MIT1002_02152

35. isopentadecanoyl-Phosphatidylglycerophosphate phosphohydrolase (rxn10268_c0), EC 3.1.3.27
   H2O + Diisopentadecanoylphosphatidylglycerophosphate -> Phosphate + H+ + Diisopentadecanoylphosphatidylglycerol  (cytosol_0)
   Genes: MIT1002_02694

36. anteisopentadecanoyl-glycerol-3-phosphate O-acyltransferase (rxn10209_c0), EC 2.3.1.15
   Glycerol-3-phosphate + fa4coa -> CoA + 1-anteisopentadecanoyl-sn-glycerol 3-phosphate  (cytosol_0)
   Genes: MIT1002_04039

37. anteisopentadecanoyl-1-acylglycerol-3-phosphate O-acyltransferase (rxn10218_c0), EC 2.3.1.51
   fa4coa + 1-anteisopentadecanoyl-sn-glycerol 3-phosphate -> CoA + H+ + 1,2-dianteisopentadecanoyl-sn-glycerol 3-phosphate  (cytosol_0)
   Genes: MIT1002_03188

38. anteisopentadecanoyl-phosphatidate cytidylyltransferase (rxn10224_c0), EC 2.7.7.41
   CTP + 1,2-dianteisopentadecanoyl-sn-glycerol 3-phosphate -> PPi + H+ + CDP-1,2-dianteisopentadecanoylglycerol  (cytosol_0)
   Genes: MIT1002_01009

39. anteisopentadecanoyl-CDPdiacylglycerol:sn-glycerol-3-phosphate 3-phosphatidyltransferase (rxn10263_c0), EC 2.7.8.5
   Glycerol-3-phosphate + CDP-1,2-dianteisopentadecanoylglycerol <-> CMP + Dianteisopentadecanoylphosphatidylglycerophosphate  (cytosol_0)
   Genes: MIT1002_02152

40. anteisopentadecanoyl-Phosphatidylglycerophosphate phosphohydrolase (rxn10269_c0), EC 3.1.3.27
   H2O + Dianteisopentadecanoylphosphatidylglycerophosphate -> Phosphate + H+ + Dianteisopentadecanoylphosphatidylglycerol  (cytosol_0)
   Genes: MIT1002_02694

41. anteisopentadecanoyl-Diacylglycerol kinase (rxn10257_c0), EC 2.7.1.107
   ATP + 1,2-Dianteisopentadecanoyl-sn-glycerol <-> ADP + 1,2-dianteisopentadecanoyl-sn-glycerol 3-phosphate  (cytosol_0)
   Genes: MIT1002_00301

42. isoheptadecanoyl-glycerol-3-phosphate O-acyltransferase (rxn10205_c0), EC 2.3.1.15
   Glycerol-3-phosphate + fa11coa -> CoA + 1-isoheptadecanoyl-sn-glycerol 3-phosphate  (cytosol_0)
   Genes: MIT1002_04039

43. isoheptadecanoyl-1-acylglycerol-3-phosphate O-acyltransferase (rxn10214_c0), EC 2.3.1.51
   fa11coa + 1-isoheptadecanoyl-sn-glycerol 3-phosphate -> CoA + H+ + 1,2-diisoheptadecanoyl-sn-glycerol 3-phosphate  (cytosol_0)
   Genes: MIT1002_03188

44. isoheptadecanoyl-Diacylglycerol kinase (rxn10253_c0), EC 2.7.1.107
   ATP + 1,2-Diisoheptadecanoyl-sn-glycerol <-> ADP + 1,2-diisoheptadecanoyl-sn-glycerol 3-phosphate  (cytosol_0)
   Genes: MIT1002_00301

45. isoheptadecanoyl-phosphatidate cytidylyltransferase (rxn10220_c0), EC 2.7.7.41
   CTP + 1,2-diisoheptadecanoyl-sn-glycerol 3-phosphate -> PPi + H+ + CDP-1,2-diisoheptadecanoylglycerol  (cytosol_0)
   Genes: MIT1002_01009

46. isoheptadecanoyl-CDPdiacylglycerol:sn-glycerol-3-phosphate 3-phosphatidyltransferase (rxn10259_c0), EC 2.7.8.5
   Glycerol-3-phosphate + CDP-1,2-diisoheptadecanoylglycerol <-> CMP + Diisoheptadecanoylphosphatidylglycerophosphate  (cytosol_0)
   Genes: MIT1002_02152

47. isoheptadecanoyl-Phosphatidylglycerophosphate phosphohydrolase (rxn10265_c0), EC 3.1.3.27
   H2O + Diisoheptadecanoylphosphatidylglycerophosphate -> Phosphate + H+ + Diisoheptadecanoylphosphatidylglycerol  (cytosol_0)
   Genes: MIT1002_02694

48. Lysophospholipase L2 (2-acylglycerophosphotidate, n-C12:0) (rxn08817_c0), EC 3.1.1.5
   H2O + 2-dodecanoyl-sn-glycerol 3-phosphate <-> 2 H+ + Glycerol-3-phosphate + ddca  (cytosol_0)
   Genes: MIT1002_00479

49. Lysophospholipase L1 (2-acylglycerophosphotidate, n-C12:0) (periplasm) (rxn08796_c0), EC 3.1.1.5
   H2O + 1-dodecanoyl-sn-glycerol 3-phosphate <-> H+ + Glycerol-3-phosphate + ddca  (cytosol_0)
   Genes: MIT1002_00479

50. Lysophospholipase L2 (2-acylglycerophosphotidate, n-C18:1) (rxn08823_c0), EC 3.1.1.5
   H2O + 2-octadec-11-enoyl-sn-glycerol 3-phosphate <-> 2 H+ + Glycerol-3-phosphate + octadecenoate  (cytosol_0)
   Genes: MIT1002_00479

51. Lysophospholipase L1 (2-acylglycerophosphotidate, n-C18:1) (periplasm) (rxn08802_c0), EC 3.1.1.5
   H2O + 1-octadec-11-enoyl-sn-glycerol 3-phosphate <-> 2 H+ + Glycerol-3-phosphate + octadecenoate  (cytosol_0)
   Genes: MIT1002_00479

52. glycerol-3-phosphate acyltransferase (C18:0) (rxn08551_c0), EC 2.3.1.15
   H+ + Glycerol-3-phosphate + Octadecanoyl-ACP -> ACP + 1-octadecanoyl-sn-glycerol 3-phosphate  (cytosol_0)
   Genes: MIT1002_04039

53. stearoyl-1-acylglycerol-3-phosphate O-acyltransferase (rxn10213_c0), EC 2.3.1.51
   H+ + strcoa + 1-octadecanoyl-sn-glycerol 3-phosphate -> CoA + 1,2-dioctadecanoyl-sn-glycerol 3-phosphate  (cytosol_0)
   Genes: MIT1002_03188

54. CDP-diacylglycerol synthetase (n-C18:0) (rxn08311_c0), EC 2.7.7.41
   CTP + 1,2-dioctadecanoyl-sn-glycerol 3-phosphate -> PPi + H+ + CDP-1,2-dioctadecanoylglycerol  (cytosol_0)
   Genes: MIT1002_01009

55. Phosphatidylglycerol synthase (n-C18:0) (rxn09113_c0), EC 2.7.8.5
   Glycerol-3-phosphate + CDP-1,2-dioctadecanoylglycerol <-> CMP + Phosphatidylglycerophosphate dioctadecanoyl  (cytosol_0)
   Genes: MIT1002_02152

56. phosphatidylglycerol phosphate phosphatase (n-C18:0) (rxn09106_c0), EC 3.1.3.27
   H2O + Phosphatidylglycerophosphate dioctadecanoyl -> Phosphate + H+ + Phosphatidylglycerol dioctadecanoyl  (cytosol_0)
   Genes: MIT1002_02694

57. Lysophospholipase L1 (2-acylglycerophosphotidate, n-C18:0) (periplasm) (rxn08801_c0), EC 3.1.1.5
   H2O + 1-octadecanoyl-sn-glycerol 3-phosphate <-> H+ + Glycerol-3-phosphate + ocdca  (cytosol_0)
   Genes: MIT1002_00479

58. Phosphatidylglycerol synthase (n-C16:0) (rxn09111_c0), EC 2.7.8.5
   Glycerol-3-phosphate + CDP-1,2-dihexadecanoylglycerol <-> CMP + Phosphatidylglycerophosphate dihexadecanoyl  (cytosol_0)
   Genes: MIT1002_02152

59. phosphatidylglycerol phosphate phosphatase (n-C16:0) (rxn09104_c0), EC 3.1.3.27
   H2O + Phosphatidylglycerophosphate dihexadecanoyl -> Phosphate + H+ + Phosphatidylglycerol dihexadecanoyl  (cytosol_0)
   Genes: MIT1002_02694

60. Phosphatidylglycerol synthase (n-C18:1) (rxn09114_c0), EC 2.7.8.5
   Glycerol-3-phosphate + CDP-1,2-dioctadec-11-enoylglycerol <-> CMP + Phosphatidylglycerophosphate dioctadec-11-enoyl  (cytosol_0)
   Genes: MIT1002_02152

61. phosphatidylglycerol phosphate phosphatase (n-C18:1) (rxn09107_c0), EC 3.1.3.27
   H2O + Phosphatidylglycerophosphate dioctadec-11-enoyl -> Phosphate + H+ + Phosphatidylglycerol dioctadec-11-enoyl  (cytosol_0)
   Genes: MIT1002_02694

62. Lysophospholipase L2 (2-acylglycerophosphotidate, n-C18:0) (rxn08822_c0), EC 3.1.1.5
   H2O + 2-octadecanoyl-sn-glycerol 3-phosphate <-> 2 H+ + Glycerol-3-phosphate + ocdca  (cytosol_0)
   Genes: MIT1002_00479

63. isopentadecanoyl-glycerol-3-phosphate O-acyltransferase (rxn10208_c0), EC 2.3.1.15
   Glycerol-3-phosphate + fa3coa -> CoA + 1-isopentadecanoyl-sn-glycerol 3-phosphate  (cytosol_0)
   Genes: MIT1002_04039

64. isopentadecanoyl-1-acylglycerol-3-phosphate O-acyltransferase (rxn10217_c0), EC 2.3.1.51
   fa3coa + 1-isopentadecanoyl-sn-glycerol 3-phosphate -> CoA + H+ + 1,2-diisopentadecanoyl-sn-glycerol 3-phosphate  (cytosol_0)
   Genes: MIT1002_03188

65. isopentadecanoyl-Diacylglycerol kinase (rxn10256_c0), EC 2.7.1.107
   ATP + 1,2-Diisopentadecanoyl-sn-glycerol <-> ADP + 1,2-diisopentadecanoyl-sn-glycerol 3-phosphate  (cytosol_0)
   Genes: MIT1002_00301

66. isopentadecanoyl-phosphatidate cytidylyltransferase (rxn10223_c0), EC 2.7.7.41
   CTP + 1,2-diisopentadecanoyl-sn-glycerol 3-phosphate -> PPi + H+ + CDP-1,2-diisopentadecanoylglycerol  (cytosol_0)
   Genes: MIT1002_01009

67. Lysophospholipase L2 (2-acylglycerophosphotidate, n-C16:1) (rxn08821_c0), EC 3.1.1.5
   H2O + 2-hexadec-9-enoyl-sn-glycerol 3-phosphate <-> 2 H+ + Glycerol-3-phosphate + hexadecenoate  (cytosol_0)
   Genes: MIT1002_00479

68. glycerol-3-phosphate acyltransferase (C12:0) (rxn08546_c0), EC 2.3.1.15
   Glycerol-3-phosphate + Dodecanoyl-ACP -> ACP + 1-dodecanoyl-sn-glycerol 3-phosphate  (cytosol_0)
   Genes: MIT1002_04039

69. 1-tetradecanoyl-sn-glycerol 3-phosphate O-acyltransferase (n-C12:0) (rxn08083_c0), EC 2.3.1.51
   H+ + Dodecanoyl-ACP + 1-dodecanoyl-sn-glycerol 3-phosphate -> ACP + 1,2-didodecanoyl-sn-glycerol 3-phosphate  (cytosol_0)
   Genes: MIT1002_03188

70. CDP-diacylglycerol synthetase (n-C12:0) (rxn08306_c0), EC 2.7.7.41
   CTP + 1,2-didodecanoyl-sn-glycerol 3-phosphate -> PPi + H+ + CDP-1,2-didodecanoylglycerol  (cytosol_0)
   Genes: MIT1002_01009

71. Phosphatidylglycerol synthase (n-C12:0) (rxn09108_c0), EC 2.7.8.5
   Glycerol-3-phosphate + CDP-1,2-didodecanoylglycerol <-> CMP + Phosphatidylglycerophosphate didodecanoyl  (cytosol_0)
   Genes: MIT1002_02152

72. phosphatidylglycerol phosphate phosphatase (n-C14:0) (rxn09101_c0), EC 3.1.3.27
   H2O + Phosphatidylglycerophosphate didodecanoyl -> Phosphate + H+ + Phosphatidylglycerol didodecanoyl  (cytosol_0)
   Genes: MIT1002_02694

73. Lysophospholipase L2 (2-acylglycerophosphotidate, n-C16:0) (rxn08820_c0), EC 3.1.1.5
   H2O + 2-hexadecanoyl-sn-glycerol 3-phosphate <-> 2 H+ + Glycerol-3-phosphate + Palmitate  (cytosol_0)
   Genes: MIT1002_00479

74. glycerol-3-phosphate acyltransferase (C14:0) (rxn08547_c0), EC 2.3.1.15
   Glycerol-3-phosphate + Myristoyl-ACP -> ACP + 1-tetradecanoyl-sn-glycerol 3-phosphate  (cytosol_0)
   Genes: MIT1002_04039

75. 1-tetradecanoyl-sn-glycerol 3-phosphate O-acyltransferase (n-C14:0) (rxn08084_c0), EC 2.3.1.51
   H+ + Myristoyl-ACP + 1-tetradecanoyl-sn-glycerol 3-phosphate -> ACP + 1,2-ditetradecanoyl-sn-glycerol 3-phosphate  (cytosol_0)
   Genes: MIT1002_03188

76. CDP-diacylglycerol synthetase (n-C14:0) (rxn08307_c0), EC 2.7.7.41
   CTP + 1,2-ditetradecanoyl-sn-glycerol 3-phosphate -> PPi + H+ + CDP-1,2-ditetradecanoylglycerol  (cytosol_0)
   Genes: MIT1002_01009

77. Phosphatidylglycerol synthase (n-C14:0) (rxn09109_c0), EC 2.7.8.5
   Glycerol-3-phosphate + CDP-1,2-ditetradecanoylglycerol <-> CMP + Phosphatidylglycerophosphate ditetradecanoyl  (cytosol_0)
   Genes: MIT1002_02152

78. phosphatidylglycerol phosphate phosphatase (n-C14:0) (rxn09102_c0), EC 3.1.3.27
   H2O + Phosphatidylglycerophosphate ditetradecanoyl -> Phosphate + H+ + Phosphatidylglycerol ditetradecanoyl  (cytosol_0)
   Genes: MIT1002_02694

79. myristoyl-1-acylglycerol-3-phosphate O-acyltransferase (rxn10212_c0), EC 2.3.1.51
   H+ + Myristoyl-CoA + 1-tetradecanoyl-sn-glycerol 3-phosphate -> CoA + 1,2-ditetradecanoyl-sn-glycerol 3-phosphate  (cytosol_0)
   Genes: MIT1002_03188

80. Lysophospholipase L1 (2-acylglycerophosphotidate, n-C14:0) (periplasm) (rxn08797_c0), EC 3.1.1.5
   H2O + 1-tetradecanoyl-sn-glycerol 3-phosphate <-> H+ + Glycerol-3-phosphate + Myristic acid  (cytosol_0)
   Genes: MIT1002_00479

81. isotetradecanoyl-glycerol-3-phosphate O-acyltransferase (rxn10207_c0), EC 2.3.1.15
   Glycerol-3-phosphate + fa1coa -> CoA + 1-isotetradecanoyl-sn-glycerol 3-phosphate  (cytosol_0)
   Genes: MIT1002_04039

82. isotetradecanoyl-1-acylglycerol-3-phosphate O-acyltransferase (rxn10216_c0), EC 2.3.1.51
   fa1coa + 1-isotetradecanoyl-sn-glycerol 3-phosphate -> CoA + H+ + 1,2-diisotetradecanoyl-sn-glycerol 3-phosphate  (cytosol_0)
   Genes: MIT1002_03188

83. isotetradecanoyl-phosphatidate cytidylyltransferase (rxn10222_c0), EC 2.7.7.41
   CTP + 1,2-diisotetradecanoyl-sn-glycerol 3-phosphate -> PPi + H+ + CDP-1,2-diisotetradecanoylglycerol  (cytosol_0)
   Genes: MIT1002_01009

84. isotetradecanoyl-CDPdiacylglycerol:sn-glycerol-3-phosphate 3-phosphatidyltransferase (rxn10261_c0), EC 2.7.8.5
   Glycerol-3-phosphate + CDP-1,2-diisotetradecanoylglycerol <-> CMP + Diisotetradecanoylphosphatidylglycerophosphate  (cytosol_0)
   Genes: MIT1002_02152

85. isotetradecanoyl-Phosphatidylglycerophosphate phosphohydrolase (rxn10267_c0), EC 3.1.3.27
   H2O + Diisotetradecanoylphosphatidylglycerophosphate -> Phosphate + H+ + Diisotetradecanoylphosphatidylglycerol  (cytosol_0)
   Genes: MIT1002_02694

86. isotetradecanoyl-Diacylglycerol kinase (rxn10255_c0), EC 2.7.1.107
   ATP + 1,2-Diisotetradecanoyl-sn-glycerol <-> ADP + 1,2-diisotetradecanoyl-sn-glycerol 3-phosphate  (cytosol_0)
   Genes: MIT1002_00301

87. myristoyl-glycerol-3-phosphate O-acyltransferase (rxn10203_c0), EC 2.3.1.15
   Glycerol-3-phosphate + Myristoyl-CoA -> CoA + 1-tetradecanoyl-sn-glycerol 3-phosphate  (cytosol_0)
   Genes: MIT1002_04039

88. glycerol-3-phosphate acyltransferase (C18:1) (rxn08552_c0), EC 2.3.1.15
   2 H+ + Glycerol-3-phosphate + Octadecenoyl-ACP -> ACP + 1-octadec-11-enoyl-sn-glycerol 3-phosphate  (cytosol_0)
   Genes: MIT1002_04039

89. 1-octadec-7-enoyl-sn-glycerol 3-phosphate O-acyltransferase (n-C18:1) (rxn08089_c0), EC 2.3.1.51
   H+ + Octadecenoyl-ACP + 1-octadec-11-enoyl-sn-glycerol 3-phosphate -> ACP + 1,2-dioctadec-11-enoyl-sn-glycerol 3-phosphate  (cytosol_0)
   Genes: MIT1002_03188

90. diacylglycerol kinase (n-C18:1) (rxn08300_c0), EC 2.7.1.107
   ATP + 1,2-Diacyl-sn-glycerol dioctadec-11-enoyl <-> ADP + 1,2-dioctadec-11-enoyl-sn-glycerol 3-phosphate  (cytosol_0)
   Genes: MIT1002_00301

91. CDP-diacylglycerol synthetase (n-C18:1) (rxn08312_c0), EC 2.7.7.41
   CTP + 1,2-dioctadec-11-enoyl-sn-glycerol 3-phosphate -> PPi + H+ + CDP-1,2-dioctadec-11-enoylglycerol  (cytosol_0)
   Genes: MIT1002_01009

92. Phosphatidylglycerol synthase (n-C14:1) (rxn09110_c0), EC 2.7.8.5
   Glycerol-3-phosphate + CDP-1,2-ditetradec-7-enoylglycerol <-> CMP + Phosphatidylglycerophosphate ditetradec-7-enoyl  (cytosol_0)
   Genes: MIT1002_02152

93. phosphatidylglycerol phosphate phosphatase (n-C14:1) (rxn09103_c0), EC 3.1.3.27
   H2O + Phosphatidylglycerophosphate ditetradec-7-enoyl -> Phosphate + H+ + Phosphatidylglycerol ditetradec-7-enoyl  (cytosol_0)
   Genes: MIT1002_02694

94. Lysophospholipase L2 (2-acylglycerophosphotidate, n-C14:0) (rxn08818_c0), EC 3.1.1.5
   H2O + 2-tetradecanoyl-sn-glycerol 3-phosphate <-> 2 H+ + Glycerol-3-phosphate + Myristic acid  (cytosol_0)
   Genes: MIT1002_00479

95. Glycerophosphodiester phosphodiesterase (Glycerophosphoserine) (rxn08668_c0), EC 3.1.4.46
   H2O + Glycerophosphoserine <-> L-Serine + H+ + Glycerol-3-phosphate  (cytosol_0)
   Genes: MIT1002_00492

96. L-serine:NADP+ 3-oxidoreductase (rxn04137_c0), EC 1.1.1.276
   NADP + L-Serine <-> NADPH + H+ + 2-Aminomalonate semialdehyde  (cytosol_0)
   Genes: MIT1002_02685

97. glycerol-3-phosphate acyltransferase (C14:1) (rxn08548_c0), EC 2.3.1.15
   2 H+ + Glycerol-3-phosphate + Tetradecenoyl-ACP -> ACP + 1-tetradec-7-enoyl-sn-glycerol 3-phosphate  (cytosol_0)
   Genes: MIT1002_04039

98. Lysophospholipase L1 (2-acylglycerophosphotidate, n-C14:1) (periplasm) (rxn08798_c0), EC 3.1.1.5
   H2O + 1-tetradec-7-enoyl-sn-glycerol 3-phosphate -> 2 H+ + Glycerol-3-phosphate + tetradecenoate  (cytosol_0)
   Genes: MIT1002_00479

99. anteisoheptadecanoyl-glycerol-3-phosphate O-acyltransferase (rxn10206_c0), EC 2.3.1.15
   Glycerol-3-phosphate + fa12coa -> CoA + 1-anteisoheptadecanoyl-sn-glycerol 3-phosphate  (cytosol_0)
   Genes: MIT1002_04039

100. anteisoheptadecanoyl-1-acylglycerol-3-phosphate O-acyltransferase (rxn10215_c0), EC 2.3.1.51
   fa12coa + 1-anteisoheptadecanoyl-sn-glycerol 3-phosphate -> CoA + H+ + 1,2-dianteisoheptadecanoyl-sn-glycerol 3-phosphate  (cytosol_0)
   Genes: MIT1002_03188

101. anteisoheptadecanoyl-Diacylglycerol kinase (rxn10254_c0), EC 2.7.1.107
   ATP + 1,2-Dianteisoheptadecanoyl-sn-glycerol <-> ADP + 1,2-dianteisoheptadecanoyl-sn-glycerol 3-phosphate  (cytosol_0)
   Genes: MIT1002_00301